Metabolism of xenobiotics by cytochrome P450 in Francisella tularensis subsp. tularensis str. SCHU S4 substr. NR-28534
Subsystem of 1341656.4 (emmamglass/Bacterial_Pathogens_GENRE_Database), a genome-scale metabolic model of Francisella tularensis subsp. tularensis str. SCHU S4 substr. NR-28534. It holds 24 reactions and 5 genes.
The model file names no subsystems; reactions are grouped by the subsystem or pathway that their identifiers have in BiGG, VMH, KEGG or MetaCyc, so a group may be only a fragment of its pathway.
Identifiers like ftm:FTM_0472 are KEGG genes, often of other species, which seem to stand in for this genome's matching genes.

reaction | equation | compartment | EC | gene rule | PMID
Trichloroethanol:NAD+ oxidoreductase | Chloral hydrate + NADH + H+ ⇌ Trichloroethanol + H2O + NAD | cytosol | 1.1.1.1 | ftm:FTM_0472 or ftq:RO31_1018 | -
glutathione-S-transferase | 2,3-Epoxyaflatoxin B1 + GSH ⇌ Aflatoxin B1exo-8,9-epoxide-GSH | cytosol | 2.5.1.18 | calo:Cal7507_4477 or cep:Cri9333_1664 | -
1,1-Dichloroethylene-Epoxide:Glutathione S-(Chloroepoxyethyl)Transferase [2-(S-Glutathionyl)Acetyl-Chloride-Forming] | 2,2-Dichlorooxirane + GSH ⇌ 2-(S-Glutathionyl)acetyl chloride + H+ + Cl- | cytosol | 2.5.1.18 | calo:Cal7507_4477 or cep:Cri9333_1664 | -
Trichloroethene:Glutathione S-(1,2-Dichlorovinyl)Transferase | TCE + GSH ⇌ DCVG + H+ + Cl- | cytosol | 2.5.1.18 | calo:Cal7507_4477 or cep:Cri9333_1664 | -
2-(S-Glutathionyl)Acetyl-Chloride:Glutathione 2-(S-Glutathionyl)Acetyltransferase | GSH + 2-(S-Glutathionyl)acetyl chloride ⇌ 2-(S-Glutathionyl)acetyl glutathione + H+ + Cl- | cytosol | 2.5.1.18 | calo:Cal7507_4477 or cep:Cri9333_1664 | -
Chloroacetyl-Chloride:Glutathione S-Chloroacetyltransferase | Chloroacetyl chloride + GSH ⇌ S-(2-Chloroacetyl)glutathione + H+ + Cl- | cytosol | 2.5.1.18 | calo:Cal7507_4477 or cep:Cri9333_1664 | -
1-Nitro-5-Hydroxy-6-Glutathionyl-5,6-Dihydronaphthalene Glutathione-Lyase (Epoxide-Forming) | 1-Nitronaphthalene-5,6-oxide + GSH ⇌ 1-Nitro-5-hydroxy-6-glutathionyl-5,6-dihydronaphthalene | cytosol | 2.5.1.18 | calo:Cal7507_4477 or cep:Cri9333_1664 | -
1-Nitro-7-Hydroxy-8-Glutathionyl-7,8-Dihydronaphthalene Glutathione-Lyase (Epoxide-Forming) | 1-Nitronaphthalene-7,8-oxide + GSH ⇌ 1-Nitro-7-hydroxy-8-glutathionyl-7,8-dihydronaphthalene | cytosol | 2.5.1.18 | calo:Cal7507_4477 or cep:Cri9333_1664 | -
2,3-Dihydro-2-S-Glutathionyl-3-Hydroxy Bromobenzene Glutathione-Lyase (Epoxide-Forming) | Bromobenzene-2,3-oxide + GSH ⇌ 2,3-Dihydro-2-S-glutathionyl-3-hydroxy bromobenzene | cytosol | 2.5.1.18 | calo:Cal7507_4477 or cep:Cri9333_1664 | -
7,8-dihydro-7-hydroxy-8-S-glutathionyl-benzo[a]pyrene hydrolase | Benzo[a]pyrene-cis-7,8-dihydrodiol + GSH ⇌ 7,8-Dihydro-7-hydroxy-8-S-glutathionyl-benzo[a]pyrene + H2O | cytosol | 2.5.1.18 | calo:Cal7507_4477 or cep:Cri9333_1664 | -
(1S)-Hydroxy-(2S)-Glutathionyl-1,2-Dihydronaphthalene Glutathione-Lyase (Epoxide-Forming) | (1S,2R)-Naphthalene epoxide + GSH ⇌ (1S)-Hydroxy-(2S)-glutathionyl-1,2-dihydronaphthalene | cytosol | 2.5.1.18 | calo:Cal7507_4477 or cep:Cri9333_1664 | -
S-(2,2-Dichloro-1-Hydroxy)Ethyl-Glutathione 2,2-Dichloroacetaldehyde-Lyase (Glutathione-Forming) | 2,2-Dichloroacetaldehyde + GSH ⇌ S-(2,2-Dichloro-1-hydroxy)ethyl glutathione | cytosol | 2.5.1.18 | calo:Cal7507_4477 or cep:Cri9333_1664 | -
4,5-Dihydro-4-Hydroxy-5-S-Glutathionyl-Benzo[A]Pyrene Glutathione-Lyase (Epoxide-Forming) | Benzo[a]pyrene-4,5-oxide + GSH ⇌ 4,5-Dihydro-4-hydroxy-5-S-glutathionyl-benzo[a]pyrene | cytosol | 2.5.1.18 | calo:Cal7507_4477 or cep:Cri9333_1664 | -
2-Bromoacetaldehyde:Glutathione S-(Formylmethyl)Transferase | 2-Bromoacetaldehyde + GSH ⇌ HBr + S-(Formylmethyl)glutathione + H+ | cytosol | 2.5.1.18 | calo:Cal7507_4477 or cep:Cri9333_1664 | -
1,2-Dibromoethane:Glutathione Ethylenetransferase | 1,2-Dibromoethane + GSH ⇌ Glutathione episulfonium ion + H+ + 2 HBr | cytosol | 2.5.1.18 | calo:Cal7507_4477 or cep:Cri9333_1664 | -
(1R)-Glutathionyl-(2R)-Hydroxy-1,2-Dihydronaphthalene Glutathione-Lyase (Epoxide-Forming) | GSH + (1S,2R)-Naphthalene epoxide ⇌ (1R)-Glutathionyl-(2R)-hydroxy-1,2-dihydronaphthalene | cytosol | 2.5.1.18 | calo:Cal7507_4477 or cep:Cri9333_1664 | -
3,4-Dihydro-3-Hydroxy-4-S-Glutathionyl Bromobenzene Glutathione-Lyase (Epoxide-Forming) | Bromobenzene-3,4-oxide + GSH ⇌ 3,4-Dihydro-3-hydroxy-4-S-glutathionyl bromobenzene | cytosol | 2.5.1.18 | calo:Cal7507_4477 or cep:Cri9333_1664 | -
1-Nitro-5-Glutathionyl-6-Hydroxy-5,6-Dihydronaphthalene Glutathione-Lyase (Epoxide-Forming) | GSH + 1-Nitronaphthalene-5,6-oxide ⇌ 1-Nitro-5-glutathionyl-6-hydroxy-5,6-dihydronaphthalene | cytosol | 2.5.1.18 | calo:Cal7507_4477 or cep:Cri9333_1664 | -
(1R)-Hydroxy-(2R)-Glutathionyl-1,2-Dihydronaphthalene Glutathione-Lyase (Epoxide-Forming) | (1R,2S)-Naphthalene epoxide + GSH ⇌ (1R)-Hydroxy-(2R)-glutathionyl-1,2-dihydronaphthalene | cytosol | 2.5.1.18 | calo:Cal7507_4477 or cep:Cri9333_1664 | -
1-Nitro-7-Glutathionyl-8-Hydroxy-7,8-Dihydronaphthalene Glutathione-Lyase (Epoxide-Forming) | GSH + 1-Nitronaphthalene-7,8-oxide ⇌ 1-Nitro-7-glutathionyl-8-hydroxy-7,8-dihydronaphthalene | cytosol | 2.5.1.18 | calo:Cal7507_4477 or cep:Cri9333_1664 | -
R09415 | 6-[2,3-Dihydroxy-1-(hydroxymethyl)propyl]-1,2-dihydro-7-hydroxy-9-methoxy-cyclopenta[c][1]benzopyran-3,4-dione → 2 H+ + alpha-(1,2-Dihydroxyethyl)-1,2,3,4-tetrahydro-7-hydroxy-9-methoxy-3,4-dioxocyclopenta[c][1]benzopyran-6-acetaldehyde | cytosol | - | mbj:KQ51_00727 | -
R09413 | alpha-(1,2-Dihydroxyethyl)-1,2,3,4-tetrahydro-7-hydroxy-9-methoxy-3,4-dioxocyclopenta[c][1]benzopyran-6-acetaldehyde → 2 H+ + Aflatoxin B1 dialdehyde | cytosol | - | mbj:KQ51_00727 | -
R09414 | 6-[2,3-Dihydroxy-1-(hydroxymethyl)propyl]-1,2-dihydro-7-hydroxy-9-methoxy-cyclopenta[c][1]benzopyran-3,4-dione → 2 H+ + 1,2,3,4-Tetrahydro-alpha,7-dihydroxy-beta-(hydroxymethyl)-9-methoxy-3,4-dioxocyclopenta[c][1]benzopyran-6-propanal | cytosol | - | mbj:KQ51_00727 | -
R09412 | 1,2,3,4-Tetrahydro-alpha,7-dihydroxy-beta-(hydroxymethyl)-9-methoxy-3,4-dioxocyclopenta[c][1]benzopyran-6-propanal → Aflatoxin B1 dialdehyde + 2 H+ | cytosol | - | mbj:KQ51_00727 | -